# Fatty acid biosynthesis - Rhodovulum sp. HP10
KEGG pathway rhov00061
Organism: Rhodovulum sp. HP10 (Prokaryotes > Bacteria > Alphaproteobacteria > Rhodovulum)
The steps and any description are KEGG's general ones. This genome's genes are matched to them by orthology.
Class: Metabolism > Lipid metabolism

[Fatty acid biosynthesis, elongation (module M00083, complete in this genome)]
1. Acetyl-[acyl-carrier protein] + Malonyl-[acyl-carrier protein] => Acetoacetyl-[acp]. Acetyl-[acyl-carrier protein] + Malonyl-[acyl-carrier protein] <=> Acetoacetyl-[acp] + CO2 + Acyl-carrier protein (R04355, EC 2.3.1.179, 2.3.1.41). Catalysed by 3-oxoacyl-[acyl-carrier-protein] synthase I: fabB (ACK8CO_15160); 3-oxoacyl-[acyl-carrier-protein] synthase II: fabF (ACK8CO_03950).
2. Acetoacetyl-[acp] <=> (3R)-3-Hydroxybutanoyl-[acyl-carrier protein]. (3R)-3-Hydroxybutanoyl-[acyl-carrier protein] + NADP+ <=> Acetoacetyl-[acp] + NADPH + H+ (R04533, EC 1.1.1.100). Catalysed by 3-oxoacyl-[acyl-carrier protein] reductase: ACK8CO_03300, fabG (ACK8CO_11135), ACK8CO_11165, fabG (ACK8CO_18150).
3. (3R)-3-Hydroxybutanoyl-[acyl-carrier protein] <=> But-2-enoyl-[acyl-carrier protein]. (3R)-3-Hydroxybutanoyl-[acyl-carrier protein] <=> But-2-enoyl-[acyl-carrier protein] + H2O (R04428, EC 4.2.1.59). Catalysed by 3-hydroxyacyl-[acyl-carrier protein] dehydratase / trans-2-decenoyl-[acyl-carrier protein] isomerase: fabA (ACK8CO_15165); 3-hydroxyacyl-[acyl-carrier-protein] dehydratase: fabZ (ACK8CO_19085).
4. But-2-enoyl-[acyl-carrier protein] <=> Butyryl-[acp]. Butyryl-[acp] + NAD+ <=> But-2-enoyl-[acyl-carrier protein] + NADH + H+ (R04429, EC 1.3.1.9). Catalysed by enoyl-[acyl-carrier protein] reductase I: ACK8CO_15155, fabI (ACK8CO_16940), fabI (ACK8CO_17335). Alternatively: Butyryl-[acp] + NADP+ <=> But-2-enoyl-[acyl-carrier protein] + NADPH + H+ (R04430, EC 1.3.1.10). Catalysed by enoyl-[acyl-carrier protein] reductase I: ACK8CO_15155, fabI.
5. Butyryl-[acp] + Malonyl-[acyl-carrier protein] => 3-Oxohexanoyl-[acp]. Butyryl-[acp] + Malonyl-[acyl-carrier protein] <=> 3-Oxohexanoyl-[acp] + CO2 + Acyl-carrier protein (R04952, EC 2.3.1.179, 2.3.1.41). Catalysed by 3-oxoacyl-[acyl-carrier-protein] synthase I: fabB; 3-oxoacyl-[acyl-carrier-protein] synthase II: fabF.
6. 3-Oxohexanoyl-[acp] <=> (3R)-3-Hydroxyhexanoyl-[acyl-carrier protein]. (3R)-3-Hydroxyhexanoyl-[acyl-carrier protein] + NADP+ <=> 3-Oxohexanoyl-[acp] + NADPH + H+ (R04953, EC 1.1.1.100). Catalysed by 3-oxoacyl-[acyl-carrier protein] reductase: ACK8CO_03300, fabG, ACK8CO_11165.
7. (3R)-3-Hydroxyhexanoyl-[acyl-carrier protein] <=> trans-Hex-2-enoyl-[acp]. (3R)-3-Hydroxyhexanoyl-[acyl-carrier protein] <=> trans-Hex-2-enoyl-[acp] + H2O (R04954, EC 4.2.1.59). Catalysed by 3-hydroxyacyl-[acyl-carrier protein] dehydratase / trans-2-decenoyl-[acyl-carrier protein] isomerase: fabA; 3-hydroxyacyl-[acyl-carrier-protein] dehydratase: fabZ.
8. trans-Hex-2-enoyl-[acp] <=> Hexanoyl-[acp]. Hexanoyl-[acp] + NAD+ <=> trans-Hex-2-enoyl-[acp] + NADH + H+ (R04955, EC 1.3.1.9). Catalysed by enoyl-[acyl-carrier protein] reductase I: ACK8CO_15155, fabI. Alternatively: Hexanoyl-[acp] + NADP+ <=> trans-Hex-2-enoyl-[acp] + NADPH + H+ (R04956, EC 1.3.1.10). Catalysed by enoyl-[acyl-carrier protein] reductase I: ACK8CO_15155, fabI.
9. Hexanoyl-[acp] + Malonyl-[acyl-carrier protein] => 3-Oxooctanoyl-[acp]. Hexanoyl-[acp] + Malonyl-[acyl-carrier protein] <=> 3-Oxooctanoyl-[acp] + CO2 + Acyl-carrier protein (R04957, EC 2.3.1.179, 2.3.1.41). Catalysed by 3-oxoacyl-[acyl-carrier-protein] synthase I: fabB; 3-oxoacyl-[acyl-carrier-protein] synthase II: fabF.
10. 3-Oxooctanoyl-[acp] <=> (3R)-3-Hydroxyoctanoyl-[acyl-carrier protein]. (3R)-3-Hydroxyoctanoyl-[acyl-carrier protein] + NADP+ <=> 3-Oxooctanoyl-[acp] + NADPH + H+ (R04536, EC 1.1.1.100). Catalysed by 3-oxoacyl-[acyl-carrier protein] reductase: ACK8CO_03300, fabG, ACK8CO_11165.
11. (3R)-3-Hydroxyoctanoyl-[acyl-carrier protein] <=> trans-Oct-2-enoyl-[acp]. (3R)-3-Hydroxyoctanoyl-[acyl-carrier protein] <=> trans-Oct-2-enoyl-[acp] + H2O (R04537, EC 4.2.1.59). Catalysed by 3-hydroxyacyl-[acyl-carrier protein] dehydratase / trans-2-decenoyl-[acyl-carrier protein] isomerase: fabA; 3-hydroxyacyl-[acyl-carrier-protein] dehydratase: fabZ.
12. trans-Oct-2-enoyl-[acp] <=> Octanoyl-[acp]. Octanoyl-[acp] + NAD+ <=> trans-Oct-2-enoyl-[acp] + NADH + H+ (R04958, EC 1.3.1.9). Catalysed by enoyl-[acyl-carrier protein] reductase I: ACK8CO_15155, fabI. Alternatively: Octanoyl-[acp] + NADP+ <=> trans-Oct-2-enoyl-[acp] + NADPH + H+ (R04959, EC 1.3.1.10). Catalysed by enoyl-[acyl-carrier protein] reductase I: ACK8CO_15155, fabI.
13. Octanoyl-[acp] + Malonyl-[acyl-carrier protein] => 3-Oxodecanoyl-[acp]. Octanoyl-[acp] + Malonyl-[acyl-carrier protein] <=> 3-Oxodecanoyl-[acp] + CO2 + Acyl-carrier protein (R04960, EC 2.3.1.179, 2.3.1.41). Catalysed by 3-oxoacyl-[acyl-carrier-protein] synthase I: fabB; 3-oxoacyl-[acyl-carrier-protein] synthase II: fabF.
14. 3-Oxodecanoyl-[acp] <=> (3R)-3-Hydroxydecanoyl-[acyl-carrier protein]. (3R)-3-Hydroxydecanoyl-[acyl-carrier protein] + NADP+ <=> 3-Oxodecanoyl-[acp] + NADPH (R04534, EC 1.1.1.100). Catalysed by 3-oxoacyl-[acyl-carrier protein] reductase: ACK8CO_03300, fabG, ACK8CO_11165.
15. (3R)-3-Hydroxydecanoyl-[acyl-carrier protein] <=> trans-Dec-2-enoyl-[acp]. (3R)-3-Hydroxydecanoyl-[acyl-carrier protein] <=> trans-Dec-2-enoyl-[acp] + H2O (R04535, EC 4.2.1.59). Catalysed by 3-hydroxyacyl-[acyl-carrier protein] dehydratase / trans-2-decenoyl-[acyl-carrier protein] isomerase: fabA; 3-hydroxyacyl-[acyl-carrier-protein] dehydratase: fabZ.
16. trans-Dec-2-enoyl-[acp] <=> Decanoyl-[acp]. Decanoyl-[acp] + NAD+ <=> trans-Dec-2-enoyl-[acp] + NADH + H+ (R04961, EC 1.3.1.9). Catalysed by enoyl-[acyl-carrier protein] reductase I: ACK8CO_15155, fabI. Alternatively: Decanoyl-[acp] + NADP+ <=> trans-Dec-2-enoyl-[acp] + NADPH + H+ (R04962, EC 1.3.1.10). Catalysed by enoyl-[acyl-carrier protein] reductase I: ACK8CO_15155, fabI.
17. Decanoyl-[acp] + Malonyl-[acyl-carrier protein] => 3-Oxododecanoyl-[acp]. Decanoyl-[acp] + Malonyl-[acyl-carrier protein] <=> 3-Oxododecanoyl-[acp] + CO2 + Acyl-carrier protein (R04963, EC 2.3.1.179, 2.3.1.41). Catalysed by 3-oxoacyl-[acyl-carrier-protein] synthase I: fabB; 3-oxoacyl-[acyl-carrier-protein] synthase II: fabF.
18. 3-Oxododecanoyl-[acp] <=> (3R)-3-Hydroxydodecanoyl-[acyl-carrier protein]. (3R)-3-Hydroxydodecanoyl-[acyl-carrier protein] + NADP+ <=> 3-Oxododecanoyl-[acp] + NADPH + H+ (R04964, EC 1.1.1.100). Catalysed by 3-oxoacyl-[acyl-carrier protein] reductase: ACK8CO_03300, fabG, ACK8CO_11165.
19. (3R)-3-Hydroxydodecanoyl-[acyl-carrier protein] <=> trans-Dodec-2-enoyl-[acp]. (3R)-3-Hydroxydodecanoyl-[acyl-carrier protein] <=> trans-Dodec-2-enoyl-[acp] + H2O (R04965, EC 4.2.1.59). Catalysed by 3-hydroxyacyl-[acyl-carrier protein] dehydratase / trans-2-decenoyl-[acyl-carrier protein] isomerase: fabA; 3-hydroxyacyl-[acyl-carrier-protein] dehydratase: fabZ.
20. trans-Dodec-2-enoyl-[acp] <=> Dodecanoyl-[acyl-carrier protein]. Dodecanoyl-[acyl-carrier protein] + NAD+ <=> trans-Dodec-2-enoyl-[acp] + NADH + H+ (R04724, EC 1.3.1.9). Catalysed by enoyl-[acyl-carrier protein] reductase I: ACK8CO_15155, fabI. Alternatively: Dodecanoyl-[acyl-carrier protein] + NADP+ <=> trans-Dodec-2-enoyl-[acp] + NADPH + H+ (R04725, EC 1.3.1.10). Catalysed by enoyl-[acyl-carrier protein] reductase I: ACK8CO_15155, fabI.
21. Dodecanoyl-[acyl-carrier protein] + Malonyl-[acyl-carrier protein] => 3-Oxotetradecanoyl-[acp]. Dodecanoyl-[acyl-carrier protein] + Malonyl-[acyl-carrier protein] <=> 3-Oxotetradecanoyl-[acp] + CO2 + Acyl-carrier protein (R04726, EC 2.3.1.179, 2.3.1.41). Catalysed by 3-oxoacyl-[acyl-carrier-protein] synthase I: fabB; 3-oxoacyl-[acyl-carrier-protein] synthase II: fabF.
22. 3-Oxotetradecanoyl-[acp] <=> (3R)-3-Hydroxytetradecanoyl-[acyl-carrier protein]. (3R)-3-Hydroxytetradecanoyl-[acyl-carrier protein] + NADP+ <=> 3-Oxotetradecanoyl-[acp] + NADPH + H+ (R04566, EC 1.1.1.100). Catalysed by 3-oxoacyl-[acyl-carrier protein] reductase: ACK8CO_03300, fabG, ACK8CO_11165.
23. (3R)-3-Hydroxytetradecanoyl-[acyl-carrier protein] <=> trans-Tetradec-2-enoyl-[acp]. (3R)-3-Hydroxytetradecanoyl-[acyl-carrier protein] <=> trans-Tetradec-2-enoyl-[acp] + H2O (R04568, EC 4.2.1.59). Catalysed by 3-hydroxyacyl-[acyl-carrier protein] dehydratase / trans-2-decenoyl-[acyl-carrier protein] isomerase: fabA; 3-hydroxyacyl-[acyl-carrier-protein] dehydratase: fabZ.
24. trans-Tetradec-2-enoyl-[acp] <=> Tetradecanoyl-[acp]. Tetradecanoyl-[acp] + NAD+ <=> trans-Tetradec-2-enoyl-[acp] + NADH + H+ (R04966, EC 1.3.1.9). Catalysed by enoyl-[acyl-carrier protein] reductase I: ACK8CO_15155, fabI. Alternatively: Tetradecanoyl-[acp] + NADP+ <=> trans-Tetradec-2-enoyl-[acp] + NADPH + H+ (R04967, EC 1.3.1.10). Catalysed by enoyl-[acyl-carrier protein] reductase I: ACK8CO_15155, fabI.
25. Tetradecanoyl-[acp] + Malonyl-[acyl-carrier protein] => 3-Oxohexadecanoyl-[acp]. Tetradecanoyl-[acp] + Malonyl-[acyl-carrier protein] <=> 3-Oxohexadecanoyl-[acp] + CO2 + Acyl-carrier protein (R04968, EC 2.3.1.179, 2.3.1.41). Catalysed by 3-oxoacyl-[acyl-carrier-protein] synthase I: fabB; 3-oxoacyl-[acyl-carrier-protein] synthase II: fabF.
26. 3-Oxohexadecanoyl-[acp] <=> (3R)-3-Hydroxypalmitoyl-[acyl-carrier protein]. (3R)-3-Hydroxypalmitoyl-[acyl-carrier protein] + NADP+ <=> 3-Oxohexadecanoyl-[acp] + NADPH + H+ (R04543, EC 1.1.1.100). Catalysed by 3-oxoacyl-[acyl-carrier protein] reductase: ACK8CO_03300, fabG, ACK8CO_11165.
27. (3R)-3-Hydroxypalmitoyl-[acyl-carrier protein] <=> trans-Hexadec-2-enoyl-[acp]. (3R)-3-Hydroxypalmitoyl-[acyl-carrier protein] <=> trans-Hexadec-2-enoyl-[acp] + H2O (R04544, EC 4.2.1.59). Catalysed by 3-hydroxyacyl-[acyl-carrier protein] dehydratase / trans-2-decenoyl-[acyl-carrier protein] isomerase: fabA; 3-hydroxyacyl-[acyl-carrier-protein] dehydratase: fabZ.
28. trans-Hexadec-2-enoyl-[acp] <=> Hexadecanoyl-[acp]. Hexadecanoyl-[acp] + NAD+ <=> trans-Hexadec-2-enoyl-[acp] + NADH + H+ (R04969, EC 1.3.1.9). Catalysed by enoyl-[acyl-carrier protein] reductase I: ACK8CO_15155, fabI. Alternatively: Hexadecanoyl-[acp] + NADP+ <=> trans-Hexadec-2-enoyl-[acp] + NADPH + H+ (R04970, EC 1.3.1.10). Catalysed by enoyl-[acyl-carrier protein] reductase I: ACK8CO_15155, fabI.

[Fatty acid biosynthesis, initiation (module M00082, complete in this genome)]
1. Acetyl-CoA <=> Malonyl-CoA. ATP + Acetyl-CoA + HCO3- <=> ADP + Orthophosphate + Malonyl-CoA (R00742, EC 6.4.1.2). Catalysed by acetyl-CoA carboxylase, biotin carboxylase subunit: accC (ACK8CO_04405); acetyl-CoA carboxylase carboxyl transferase subunit alpha: ACK8CO_16765; acetyl-CoA carboxylase carboxyl transferase subunit beta: accD (ACK8CO_08770); acetyl-CoA carboxylase biotin carboxyl carrier protein: accB (ACK8CO_04400).
2. Malonyl-CoA => Malonyl-[acyl-carrier protein]. Malonyl-CoA + Acyl-carrier protein <=> CoA + Malonyl-[acyl-carrier protein] (R01626, EC 2.3.1.39). Catalysed by [acyl-carrier-protein] S-malonyltransferase: fabD (ACK8CO_18145).
3. From the substrate of step 1: Acetyl-CoA => Acetyl-[acyl-carrier protein]. Reaction R01624. No gene is listed for this step.
4. Acetyl-[acyl-carrier protein] + Malonyl-[acyl-carrier protein] => Acetoacetyl-[acp]. Reaction R04355 (fabB, fabF), as in step 1 of module M00083.
* Alternative to steps 3-4: Acetyl-CoA + Malonyl-[acyl-carrier protein] => Acetoacetyl-[acp]. Acetyl-CoA + Malonyl-[acyl-carrier protein] <=> Acetoacetyl-[acp] + CoA + CO2 (R10707, EC 2.3.1.180). Catalysed by 3-oxoacyl-[acyl-carrier-protein] synthase III: ACK8CO_02985.

[Further reactions]
* Hexadecanoic acid => Palmitoyl-CoA. ATP + Hexadecanoic acid + CoA <=> AMP + Palmitoyl-CoA + Diphosphate (R01280, EC 6.2.1.3). Catalysed by long-chain-fatty-acid---CoA ligase: ACK8CO_08130.
* Acyl-[acyl-carrier protein] + Malonyl-[acyl-carrier protein] => 3-Oxoacyl-[acyl-carrier protein]. Acyl-[acyl-carrier protein] + Malonyl-[acyl-carrier protein] <=> 3-Oxoacyl-[acyl-carrier protein] + CO2 + Acyl-carrier protein (R02768, EC 2.3.1.179, 2.3.1.41). Catalysed by 3-oxoacyl-[acyl-carrier-protein] synthase I: fabB; 3-oxoacyl-[acyl-carrier-protein] synthase II: fabF.
* 3-Oxoacyl-[acyl-carrier protein] <=> (3R)-3-Hydroxyacyl-[acyl-carrier protein]. (3R)-3-Hydroxyacyl-[acyl-carrier protein] + NADP+ <=> 3-Oxoacyl-[acyl-carrier protein] + NADPH + H+ (R02767, EC 1.1.1.100). Catalysed by 3-oxoacyl-[acyl-carrier protein] reductase: ACK8CO_03300, fabG, ACK8CO_11165.
* (3R)-3-Hydroxyacyl-[acyl-carrier protein] <=> trans-2,3-Dehydroacyl-[acyl-carrier protein]. (3R)-3-Hydroxyacyl-[acyl-carrier protein] <=> trans-2,3-Dehydroacyl-[acyl-carrier protein] + H2O (R10208, EC 4.2.1.59). Catalysed by 3-hydroxyacyl-[acyl-carrier protein] dehydratase / trans-2-decenoyl-[acyl-carrier protein] isomerase: fabA; 3-hydroxyacyl-[acyl-carrier-protein] dehydratase: fabZ.
* trans-2,3-Dehydroacyl-[acyl-carrier protein] <=> Acyl-[acyl-carrier protein]. Acyl-[acyl-carrier protein] + NAD+ <=> trans-2,3-Dehydroacyl-[acyl-carrier protein] + NADH + H+ (R01403, EC 1.3.1.9). Catalysed by enoyl-[acyl-carrier protein] reductase I: ACK8CO_15155, fabI.
* trans-2,3-Dehydroacyl-[acyl-carrier protein] <=> Acyl-[acyl-carrier protein]. Acyl-[acyl-carrier protein] + NADP+ <=> trans-2,3-Dehydroacyl-[acyl-carrier protein] + NADPH + H+ (R01404, EC 1.3.1.10). Catalysed by enoyl-[acyl-carrier protein] reductase I: ACK8CO_15155, fabI.
* Hexadecanoyl-[acp] + Malonyl-[acyl-carrier protein] => 3-Oxostearoyl-[acp]. Hexadecanoyl-[acp] + Malonyl-[acyl-carrier protein] <=> 3-Oxostearoyl-[acp] + Acyl-carrier protein + CO2 (R07762, EC 2.3.1.179, 2.3.1.41). Catalysed by 3-oxoacyl-[acyl-carrier-protein] synthase I: fabB; 3-oxoacyl-[acyl-carrier-protein] synthase II: fabF.
* 3-Oxostearoyl-[acp] <=> (3R)-3-Hydroxyoctadecanoyl-[acyl-carrier protein]. 3-Oxostearoyl-[acp] + NADPH + H+ <=> (3R)-3-Hydroxyoctadecanoyl-[acyl-carrier protein] + NADP+ (R07763, EC 1.1.1.100). Catalysed by 3-oxoacyl-[acyl-carrier protein] reductase: ACK8CO_03300, fabG, ACK8CO_11165.
* (3R)-3-Hydroxyoctadecanoyl-[acyl-carrier protein] <=> (2E)-Octadecenoyl-[acp]. (3R)-3-Hydroxyoctadecanoyl-[acyl-carrier protein] <=> (2E)-Octadecenoyl-[acp] + H2O (R07764, EC 2.3.1.-, 4.2.1.-). Catalysed by 3-hydroxyacyl-[acyl-carrier-protein] dehydratase: fabZ.
* (2E)-Octadecenoyl-[acp] <=> Octadecanoyl-[acyl-carrier protein]. (2E)-Octadecenoyl-[acp] + NADH + H+ <=> Octadecanoyl-[acyl-carrier protein] + NAD+ (R07765, EC 1.3.1.9). Catalysed by enoyl-[acyl-carrier protein] reductase I: ACK8CO_15155, fabI.
* trans-Dec-2-enoyl-[acp] <=> cis-Dec-3-enoyl-[acp] (R07639, EC 5.3.3.14). Catalysed by 3-hydroxyacyl-[acyl-carrier protein] dehydratase / trans-2-decenoyl-[acyl-carrier protein] isomerase: fabA.
* Long-chain fatty acid => Long-chain acyl-CoA. ATP + Long-chain fatty acid + CoA <=> AMP + Diphosphate + Long-chain acyl-CoA (R00390, EC 6.2.1.3). Catalysed by long-chain-fatty-acid---CoA ligase: ACK8CO_08130.

[Other genes on the map]
* ACK8CO_00470: acyl carrier protein [K02078]
* ACK8CO_18155: acyl carrier protein [K02078]

[Modules complete in this genome]
* beta-Oxidation, acyl-CoA synthesis (M00086)
* Fatty acid biosynthesis, initiation (M00082)
* Fatty acid biosynthesis, elongation (M00083)
